# RNA degradation - Cellvibrio sp. KY-YJ-3
KEGG pathway cek03018
Organism: Cellvibrio sp. KY-YJ-3 (Prokaryotes > Bacteria > other Gammaproteobacteria > Cellvibrio)
Projected from a reference pathway through KEGG orthologs, so not all of it need apply to this organism.
Class: Genetic Information Processing > Folding, sorting and degradation

The correct processing, quality control and turnover of cellular RNA molecules are critical to many aspects in the expression of genetic information. In eukaryotes, two major pathways of mRNA decay exist and both pathways are initiated by poly(A) shortening of the mRNA. In the 5' to 3' pathway, this is followed by decapping which then permits the 5' to 3' exonucleolytic degradation of transcripts. In the 3' to 5' pathway, the exosome, a large multisubunit complex, plays a key role. The exosome exists in archaeal cells, too. In bacteria, endoribonuclease E, a key enzyme involved in RNA decay and processing, organizes a protein complex called degradosome. RNase E or R interacts with the phosphate-dependent exoribonuclease polynucleotide phosphorylase, DEAD-box helicases, and additional factors in the RNA-degrading complex.

Genes:
  D0B88_02105: RNA pyrophosphohydrolase [K08311; EC 3.6.1.-]
  D0B88_12270: ribonuclease E [K08300; EC 3.1.26.12]
  rhlB (D0B88_08445): ATP-dependent RNA helicase RhlB [K03732; EC 5.6.2.7]
  D0B88_11950: phosphopyruvate hydratase [K01689; EC 4.2.1.11]
  pnp (D0B88_06595): polyribonucleotide nucleotidyltransferase [K00962; EC 2.7.7.8]
  rhlE (D0B88_12460): ATP-dependent RNA helicase RhlE [K11927; EC 5.6.2.7]
  D0B88_14450: DEAD/DEAH box helicase [K11927; EC 5.6.2.7]
  D0B88_18240: ribonuclease R [K12573; EC 3.1.13.1]
  D0B88_13865: ATP-dependent helicase [K05592; EC 5.6.2.7]
  D0B88_02500: RecQ family ATP-dependent DNA helicase [K03654; EC 5.6.2.4]
  recQ (D0B88_04390): DNA helicase RecQ [K03654; EC 5.6.2.4]
  rho (D0B88_06035): transcription termination factor Rho [K03628]
  dnaK (D0B88_02530): molecular chaperone DnaK [K04043]
  groL (D0B88_17035): chaperonin GroEL [K04077; EC 5.6.1.7]
  D0B88_06970: RNA chaperone Hfq [K03666]
  ppk1 (D0B88_05070): polyphosphate kinase 1 [K00937; EC 2.7.4.1]
  pcnB (D0B88_06350): polynucleotide adenylyltransferase PcnB [K00970; EC 2.7.7.19]
